One subsystem of Dorea longicatena DSM 13814 (cgj-tang/MAMBO_MCMC_run), a genome-scale metabolic model of Dorea longicatena DSM 13814: 7 reactions and 9 genes.
The model file names no subsystems; reactions are grouped by the subsystem or pathway that their identifiers have in BiGG, VMH, KEGG or MetaCyc, so a group may be only a fragment of its pathway.

1. O-acetylhomoserine (thiol)-lyase, EC 2.5.1.49
   O-Acetyl-L-homoserine + Hydrogen sulfide => acetate + H+ + L-homocysteine  (cytosol)
   Genes: 411462.6.peg.1861 or 411462.6.peg.2168

2. homoserine O-succinyltransferase, EC 2.3.1.46
   L-homoserine + Succinyl-CoA => CoA + O-Succinyl-L-homoserine  (cytosol)
   Genes: 0000000.0.peg.1756

3. O-succinylhomoserine lyase (H2S), irreversible, EC 4.2.99.9
   Hydrogen sulfide + O-Succinyl-L-homoserine => H+ + L-homocysteine + Succinate  (cytosol)
   Genes: 411462.6.peg.2171

4. O-succinylhomoserine lyase (elimination), reversible, EC 4.2.99.9
   H2O + O-Succinyl-L-homoserine <=> 2-Oxobutanoate + H+ + Ammonium + Succinate  (cytosol)
   Genes: 0000000.0.peg.2171

5. methionine adenosyltransferase, EC 1.1.1.40
   ATP + H2O + L-methionine => S-Adenosyl-L-methionine + phosphate + Diphosphate  (cytosol)
   Genes: 0000000.0.peg.2080 or 0000000.0.peg.2482 or 0000000.0.peg.874

6. O-Acetyl-L-homoserine succinate-lyase (adding cysteine), EC 2.5.1.48
   O-Acetyl-L-homoserine + L-cysteine => acetate + L-cystathionine + H+  (cytosol)
   Genes: 411462.6.peg.2171

7. S-ribosylhomocysteine cleavage enzyme, EC 4.4.1.21
   S-Ribosyl-L-homocysteine => 4,5-dihydroxy-2,3-pentanedione + L-homocysteine  (cytosol)
   Genes: 0000000.0.peg.1744

Genes: 411462.6.peg.1861, 411462.6.peg.2168, 0000000.0.peg.1756, 0000000.0.peg.2080, 0000000.0.peg.2482, 0000000.0.peg.874, 411462.6.peg.2171, 0000000.0.peg.1744, 0000000.0.peg.2171

Subsystem: Methionine Metabolism